modelSCE_hLF (edkerk/pcSecYeastSpecies): Reactions with no subsystem (part 4 of 120)
Organism: Saccharomyces cerevisiae S288C
21266 reactions and 874 genes.

742. chitin synthase
   UDP-N-acetyl-alpha-D-glucosamine => H+ + UDP + chitin  (cytoplasm)
   Genes: CHS3

743. [1,4-(N-Acetyl-beta-D-glucosaminyl)]n glycanohydrolase
   H2O + chitin => N-Acetyl-D-glucosamine  (cytoplasm)
   Genes: CTS2

744. [1,4-(N-Acetyl-beta-D-glucosaminyl)]n glycanohydrolase
   N-Acetyl-D-glucosamine => H2O + chitin  (cytoplasm)
   Genes: CTS2

745. [1,4-(N-Acetyl-beta-D-glucosaminyl)]n glycanohydrolase
   H2O + chitin => N-Acetyl-D-glucosamine  (cytoplasm)
   Genes: CTS1

746. [1,4-(N-Acetyl-beta-D-glucosaminyl)]n glycanohydrolase
   N-Acetyl-D-glucosamine => H2O + chitin  (cytoplasm)
   Genes: CTS1

747. chitin synthase
   UDP-N-acetyl-alpha-D-glucosamine => H+ + UDP + chitin  (cytoplasm)
   Genes: CHS2

748. chitin synthase
   UDP-N-acetyl-alpha-D-glucosamine => H+ + UDP + chitin  (cytoplasm)
   Genes: CHS1

749. UDP-N-acetylglucosamine diphosphorylase
   diphosphate + UDP-N-acetyl-alpha-D-glucosamine => H+ + UTP + N-acetyl-alpha-D-glucosamine 1-phosphate  (cytoplasm)
   Genes: QRI1

750. CTP synthase (NH3)
   ammonium + ATP + UTP => 2 H+ + phosphate + ADP + CTP  (cytoplasm)
   Genes: URA7

751. CTP synthase (NH3)
   ammonium + ATP + UTP => 2 H+ + phosphate + ADP + CTP  (cytoplasm)
   Genes: URA8

752. galactose-1-phosphate uridylyltransferase
   H+ + UTP + alpha-D-galactose 1-phosphate => diphosphate + UDP-D-galactose  (cytoplasm)
   Genes: GAL7

753. UDPglucose 4-epimerase
   UDP-D-galactose => UDP-D-glucose  (cytoplasm)
   Genes: GAL10

754. glycogen (starch) synthase
   UDP-D-glucose + H2O => H+ + UDP + glycogen  (cytoplasm)
   Genes: GSY1 and GLG2

755. glucan 1,4-alpha-glucosidase
   H2O + glycogen => D-glucose  (cytoplasm)
   Genes: GDB1

756. hexokinase (D-glucose:ATP)
   ATP + D-glucose => H+ + ADP + D-glucose 6-phosphate  (cytoplasm)
   Genes: GLK1

757. glucose-6-phosphate isomerase
   D-glucose 6-phosphate => D-fructose 6-phosphate  (cytoplasm)
   Genes: PGI1

758. mannose-6-phosphate isomerase
   D-fructose 6-phosphate => D-mannose 6-phosphate  (cytoplasm)
   Genes: PMI40

759. mannose-6-phosphate isomerase
   D-mannose 6-phosphate => D-fructose 6-phosphate  (cytoplasm)
   Genes: PMI40

760. phosphofructokinase
   ATP + D-fructose 6-phosphate => H+ + ADP + D-fructose 1,6-bisphosphate  (cytoplasm)
   Genes: PFK2 Closed in the default model.

761. fructose-bisphosphate aldolase
   D-fructose 1,6-bisphosphate => dihydroxyacetone phosphate + glyceraldehyde 3-phosphate  (cytoplasm)
   Genes: FBA1

762. phosphofructokinase
   ATP + D-fructose 6-phosphate => H+ + ADP + D-fructose 1,6-bisphosphate  (cytoplasm)
   Genes: PFK1 and PFK2

763. D-tagatose 6-phosphate 4-epimerase
   D-tagatofuranose 6-phosphate <=> D-fructose 6-phosphate  (cytoplasm)

764. phosphomannomutase
   D-mannose 6-phosphate => D-mannose 1-phosphate  (cytoplasm)
   Genes: SEC53

765. mannose-1-phosphate guanylyltransferase
   H+ + GTP + D-mannose 1-phosphate => diphosphate + GDP-alpha-D-mannose  (cytoplasm)
   Genes: PSA1

766. beta-1,4 mannosyltransferase
   GDP-alpha-D-mannose + N,N'-diacetylchitobiosyldiphosphodolichol => GDP + beta-D-mannosyldiacetylchitobiosyldiphosphodolichol  (cytoplasm)
   Genes: ALG1

767. phosphomannomutase
   D-mannose 1-phosphate => D-mannose 6-phosphate  (cytoplasm)
   Genes: SEC53

768. myo-inositol-1-phosphate synthase
   D-glucose 6-phosphate => 1D-myo-inositol 1-phosphate  (cytoplasm)
   Genes: INO1

769. myo-inositol 1-phosphatase
   H2O + 1D-myo-inositol 1-phosphate => phosphate + myo-inositol  (cytoplasm)
   Genes: INM2

770. myo-inositol 1-phosphatase
   H2O + 1D-myo-inositol 1-phosphate => phosphate + myo-inositol  (cytoplasm)
   Genes: INM1

771. phosphoglucomutase
   D-glucose 6-phosphate => D-glucose 1-phosphate  (cytoplasm)
   Genes: PGM2

772. phosphoglucomutase
   D-glucose 1-phosphate => D-glucose 6-phosphate  (cytoplasm)
   Genes: PGM2

773. phosphoglucomutase
   D-glucose 6-phosphate => D-glucose 1-phosphate  (cytoplasm)
   Genes: PGM1

774. phosphoglucomutase
   D-glucose 1-phosphate => D-glucose 6-phosphate  (cytoplasm)
   Genes: PGM1

775. UDPglucose--hexose-1-phosphate uridylyltransferase
   UDP-D-galactose + D-glucose 1-phosphate => UDP-D-glucose + alpha-D-galactose 1-phosphate  (cytoplasm)
   Genes: GAL7

776. UDPglucose--hexose-1-phosphate uridylyltransferase
   UDP-D-glucose + alpha-D-galactose 1-phosphate => UDP-D-galactose + D-glucose 1-phosphate  (cytoplasm)
   Genes: GAL7

777. UTP-glucose-1-phosphate uridylyltransferase
   H+ + UTP + D-glucose 1-phosphate => UDP-D-glucose + diphosphate  (cytoplasm)
   Genes: YHL012W

778. glycogen (starch) synthase
   UDP-D-glucose + H2O => H+ + UDP + glycogen  (cytoplasm)
   Genes: GSY1 and GLG1

779. glycogen phosphorylase
   phosphate + glycogen => D-glucose 1-phosphate  (cytoplasm)
   Genes: GPH1

780. UTP-glucose-1-phosphate uridylyltransferase
   H+ + UTP + D-glucose 1-phosphate => UDP-D-glucose + diphosphate  (cytoplasm)
   Genes: UGP1

781. glycogen (starch) synthase
   UDP-D-glucose + H2O => H+ + UDP + glycogen  (cytoplasm)
   Genes: GLG2 and GSY2

782. glycogen (starch) synthase
   UDP-D-glucose + H2O => H+ + UDP + glycogen  (cytoplasm)
   Genes: GLG1 and GSY2

783. UDP-glucose:ergosterol glucosyltransferase
   UDP-D-glucose + ergosterol => H+ + UDP + ergosterol 3-beta-D-glucoside  (cytoplasm)
   Genes: ATG26

784. UDPglucose 4-epimerase
   UDP-D-glucose => UDP-D-galactose  (cytoplasm)
   Genes: GAL10

785. UTP-glucose-1-phosphate uridylyltransferase
   UDP-D-glucose + diphosphate => H+ + UTP + D-glucose 1-phosphate  (cytoplasm)
   Genes: YHL012W

786. nucleoside triphosphatase
   H2O + UTP => H+ + UDP + phosphate  (cytoplasm)
   Genes: YND1

787. UTP-glucose-1-phosphate uridylyltransferase
   UDP-D-glucose + diphosphate => H+ + UTP + D-glucose 1-phosphate  (cytoplasm)
   Genes: UGP1

788. hexokinase (D-glucose:ATP)
   ATP + D-glucose => H+ + ADP + D-glucose 6-phosphate  (cytoplasm)
   Genes: HXK1

789. hexokinase (D-glucose:ATP)
   ATP + D-glucose => H+ + ADP + D-glucose 6-phosphate  (cytoplasm)
   Genes: HXK2

790. ATP:D-glucose 6-phosphotransferase
   ATP + D-glucose => ADP + D-glucose 6-phosphate  (cytoplasm)
   Genes: EMI2 Closed in the default model.

791. sucrose glucohydrolase
   D-glucose + D-fructose => H2O + sucrose  (cytoplasm)
   Genes: IMA2

792. sucrose glucohydrolase
   H2O + sucrose => D-glucose + D-fructose  (cytoplasm)
   Genes: IMA2

793. hexokinase (D-fructose:ATP)
   ATP + D-fructose => H+ + ADP + D-fructose 6-phosphate  (cytoplasm)
   Genes: NGK1

794. hexokinase (D-fructose:ATP)
   ATP + D-fructose => H+ + ADP + D-fructose 6-phosphate  (cytoplasm)
   Genes: HXK1

795. hexokinase (D-fructose:ATP)
   ATP + D-fructose => H+ + ADP + D-fructose 6-phosphate  (cytoplasm)
   Genes: HXK2

796. D-Mannitol:NAD+ 2-oxidoreductase
   H+ + NADH + D-fructose => NAD + Mannitol  (cytoplasm)
   Genes: DSF1

797. D-Mannitol:NAD+ 2-oxidoreductase
   NAD + Mannitol => H+ + NADH + D-fructose  (cytoplasm)
   Genes: DSF1

798. D-Mannitol:NAD+ 2-oxidoreductase
   H+ + NADH + D-fructose => NAD + Mannitol  (cytoplasm)
   Genes: MAN2

799. D-Mannitol:NAD+ 2-oxidoreductase
   NAD + Mannitol => H+ + NADH + D-fructose  (cytoplasm)
   Genes: MAN2

800. ATP:D-fructose 6-phosphotransferase
   ATP + D-fructose => H+ + ADP + beta-D-Fructose 6-phosphate  (cytoplasm)
   Genes: NGK1

801. ATP:D-fructose-6-phosphate 2-phosphotransferase
   ATP + beta-D-Fructose 6-phosphate => H+ + ADP + beta-D-fructose 2,6-bisphosphate  (cytoplasm)
   Genes: YLR345W

802. Isomaltose 6-alpha-D-glucanohydrolase
   D-glucose + alpha-D-Glucose => H2O + Isomaltose  (cytoplasm)
   Genes: IMA2

803. Isomaltose 6-alpha-D-glucanohydrolase
   H2O + Isomaltose => D-glucose + alpha-D-Glucose  (cytoplasm)
   Genes: IMA2

804. Dextrin 6-alpha-D-glucanohydrolase
   2 D-glucose => 2 H2O + Dextrin  (cytoplasm)
   Genes: IMA2

805. Dextrin 6-alpha-D-glucanohydrolase
   2 H2O + Dextrin => 2 D-glucose  (cytoplasm)
   Genes: IMA2

806. beta-glucosidase (methyl-alpha-D-glucoside)
   H2O + methyl alpha-D-glucopyranoside <=> D-glucose + methanol  (cytoplasm)

807. ATP:alpha-D-glucose 6-phosphotransferase
   ATP + alpha-D-Glucose => H+ + ADP + alpha-D-Glucose 6-phosphate  (cytoplasm)
   Genes: NGK1

808. alpha-D-Glucose 6-phosphate ketol-isomerase
   alpha-D-Glucose 6-phosphate => beta-D-Glucose 6-phosphate  (cytoplasm)
   Genes: YMR099C

809. alpha-D-Glucose 6-phosphate ketol-isomerase
   beta-D-Glucose 6-phosphate => alpha-D-Glucose 6-phosphate  (cytoplasm)
   Genes: YMR099C

810. Oligo-1,6-glucosidase IMA2 (EC 3.2.1.10) (Alpha-glucosidase) (Isomaltase 2)
   2 alpha-D-Glucose => H2O + Starch  (cytoplasm)
   Genes: IMA2

811. Oligo-1,6-glucosidase IMA2 (EC 3.2.1.10) (Alpha-glucosidase) (Isomaltase 2)
   H2O + Starch => 2 alpha-D-Glucose  (cytoplasm)
   Genes: IMA2

812. stachyose synthase
   sucrose + stachyose => 2 raffinose  (cytoplasm)

813. N-Acetyle-Glucoseamine-transferase
   UDP-N-acetyl-alpha-D-glucosamine + 1-phosphatidyl-1D-myo-inositol (1-16:0, 2-18:1) => H+ + UDP + 6-(N-acetyl-alpha-D-glucosaminyl)-1-phosphatidyl-1D-myo-inositol  (cytoplasm)
   Genes: GPI1 and GPI2 and SPT14 and GPI15 and GPI19 and ERI1

814. GPI-anchor assembly, step 2
   H2O + 6-(N-acetyl-alpha-D-glucosaminyl)-1-phosphatidyl-1D-myo-inositol => H+ + acetate + 6-(alpha-D-glucosaminyl)-1-phosphatidyl-1D-myo-inositol  (cytoplasm)
   Genes: GPI12

815. transketolase 2
   D-erythrose 4-phosphate + D-xylulose 5-phosphate => D-fructose 6-phosphate + glyceraldehyde 3-phosphate  (cytoplasm)
   Genes: TKL1

816. phosphofructokinase (s7p)
   ATP + sedoheptulose 7-phosphate => H+ + ADP + sedoheptulose 1,7-bisphosphate  (cytoplasm)
   Genes: PFK2

817. sedoheptulose bisphosphatase
   sedoheptulose 1,7-bisphosphate => phosphate + sedoheptulose 7-phosphate  (cytoplasm)
   Genes: SHB17

818. phosphofructokinase (s7p)
   ATP + sedoheptulose 7-phosphate => H+ + ADP + sedoheptulose 1,7-bisphosphate  (cytoplasm)
   Genes: PFK1 and PFK2

819. aspartate kinase
   ATP + L-aspartate => ADP + 4-phospho-L-aspartate  (cytoplasm)
   Genes: HOM3

820. aspartate-semialdehyde dehydrogenase
   H+ + NADPH + 4-phospho-L-aspartate => phosphate + NADP(+) + L-aspartate 4-semialdehyde  (cytoplasm)
   Genes: HOM2

821. homoserine dehydrogenase (NADH)
   H+ + NADH + L-aspartate 4-semialdehyde => NAD + L-homoserine  (cytoplasm)
   Genes: HOM6

822. homoserine kinase
   ATP + L-homoserine => H+ + ADP + O-phospho-L-homoserine  (cytoplasm)
   Genes: THR1

823. threonine synthase
   H2O + O-phospho-L-homoserine => phosphate + L-threonine  (cytoplasm)
   Genes: THR4

824. L-threonine deaminase
   L-threonine => ammonium + 2-oxobutanoate  (cytoplasm)
   Genes: CHA1

825. threonine aldolase
   L-threonine => acetaldehyde + L-glycine  (cytoplasm)
   Genes: GLY1

826. Cys-Gly metallodipeptidase DUG1 (EC 3.4.13.-) (Deficient in utilization of glutathione protein 1) (GSH degradosomal complex subunit DUG1)
   L-glycine + S-Substituted L-cysteine => H2O + R-S-Cysteinylglycine  (cytoplasm)
   Genes: DUG1

827. Cys-Gly metallodipeptidase DUG1 (EC 3.4.13.-) (Deficient in utilization of glutathione protein 1) (GSH degradosomal complex subunit DUG1)
   H2O + R-S-Cysteinylglycine => L-glycine + S-Substituted L-cysteine  (cytoplasm)
   Genes: DUG1

828. Thiamine thiazole synthase (Thiazole biosynthetic enzyme)
   NAD + L-glycine + Sulfur donor => 3 H2O + nicotinamide + ADP-5-ethyl-4-methylthiazole-2-carboxylate  (cytoplasm)
   Genes: THI4

829. nicotinamidase
   H2O + nicotinamide => ammonium + nicotinate  (cytoplasm)
   Genes: PNC1

830. nicotinamide N-methyltransferase
   S-adenosyl-L-methionine + nicotinamide => S-adenosyl-L-homocysteine + 1-methylnicotinamide  (cytoplasm)
   Genes: NNT1

831. S-adenosyl-L-methionine:carnosine N-methyltransferase
   H+ + S-adenosyl-L-homocysteine + anserine => S-adenosyl-L-methionine + carnosine  (cytoplasm)
   Genes: YNL092W

832. S-adenosyl-methionine delta-24-sterol-c-methyltransferase
   S-adenosyl-L-methionine + zymosterol => H+ + S-adenosyl-L-homocysteine + fecosterol  (cytoplasm)
   Genes: ERG6

833. C-8 sterol isomerase
   fecosterol => episterol  (cytoplasm)
   Genes: ERG2

834. C-5 sterol desaturase
   H+ + NADPH + oxygen + episterol => 2 H2O + NADP(+) + ergosta-5,7,24(28)-trien-3beta-ol  (cytoplasm)
   Genes: ERG3

835. C-22 sterol desaturase (NADP)
   H+ + NADPH + oxygen + ergosta-5,7,24(28)-trien-3beta-ol => 2 H2O + NADP(+) + ergosta-5,7,22,24(28)-tetraen-3beta-ol  (cytoplasm)
   Genes: ERG5

836. trans-aconitate 3-methyltransferase
   S-adenosyl-L-methionine + trans-aconitate => S-adenosyl-L-homocysteine + (2E)-3-(methoxycarbonyl)pent-2-enedioic acid  (cytoplasm)
   Genes: TMT1

837. uroporphyrinogen methyltransferase
   2 S-adenosyl-L-methionine + uroporphyrinogen III => H+ + 2 S-adenosyl-L-homocysteine + precorrin-2  (cytoplasm)
   Genes: MET1

838. sirohydrochlorin dehydrogenase
   NAD + precorrin-2 => H+ + NADH + sirohydrochlorin  (cytoplasm)
   Genes: MET8

839. sirohydrochlorin ferrochetalase
   sirohydrochlorin + iron(2+) => 3 H+ + siroheme  (cytoplasm)
   Genes: MET8

840. cholestenol delta-isomerase, lumped reaction
   oxygen + S-adenosyl-L-methionine + zymosterol => H+ + 2 H2O + S-adenosyl-L-homocysteine + ergosta-5,7,22,24(28)-tetraen-3beta-ol  (cytoplasm)

841. Cytochrome c lysine N-methyltransferase 1 (EC 2.1.1.59)
   S-adenosyl-L-methionine + [cytochrome c]-L-lysine => H+ + S-adenosyl-L-homocysteine + [cytochrome c]-N6-methyl-L-lysine  (cytoplasm)
   Genes: CTM1

842. S-Adenosyl-L-methionine:protein-C-terminal-S-farnesyl-L-cysteine O-methyltransferase
   S-adenosyl-L-methionine + Protein C-terminal S-farnesyl-L-cysteine => S-adenosyl-L-homocysteine + Protein C-terminal S-farnesyl-L-cysteine methyl ester  (cytoplasm)
   Genes: STE14

843. S-adenosyl-L-methionine:carnosine N-methyltransferase
   S-adenosyl-L-methionine + carnosine => H+ + S-adenosyl-L-homocysteine + anserine  (cytoplasm)
   Genes: YNL092W

844. Thiamine thiazole synthase (Thiazole biosynthetic enzyme)
   3 H2O + nicotinamide + ADP-5-ethyl-4-methylthiazole-2-carboxylate => NAD + L-glycine + Sulfur donor  (cytoplasm)
   Genes: THI4

845. threonyl-tRNA synthetase
   ATP + L-threonine + tRNA(Thr) => AMP + diphosphate + Thr-tRNA(Thr)  (cytoplasm)
   Genes: THS1

846. r_YAL060W_peptide_translation
   1534 H2O + 767 ATP + 767 GTP + 24 Ala-tRNA(Ala) + 8 Arg-tRNA(Arg) + 10 Asn-tRNA(Asn) + 22 Asp-tRNA(Asp) + 11 Cys-tRNA(Cys) + 10 Gln-tRNA(Gln) + 25 Glu-tRNA(Glu) + 36 Gly-tRNA(Gly) + 17 His-tRNA(His) + 28 Ile-tRNA(Ile) + 27 Leu-tRNA(Leu) + 31 Lys-tRNA(Lys) + 12 Met-tRNA(Met) + 14 Phe-tRNA(Phe) + 19 Pro-tRNA(Pro) + 26 Ser-tRNA(Ser) + 16 Thr-tRNA(Thr) + 5 Trp-tRNA(Trp) + 6 Tyr-tRNA(Tyr) + 36 Val-tRNA(Val) => 1534 H+ + 1534 phosphate + 767 ADP + 767 GDP + 24 tRNA(Ala) + 8 tRNA(Arg) + 10 tRNA(Asn) + 22 tRNA(Asp) + 11 tRNA(Cys) + 10 tRNA(Gln) + 25 tRNA(Glu) + 36 tRNA(Gly) + 17 tRNA(His) + 28 tRNA(Ile) + 27 tRNA(Leu) + 31 tRNA(Lys) + 12 tRNA(Met) + 14 tRNA(Phe) + 19 tRNA(Pro) + 26 tRNA(Ser) + 16 tRNA(Thr) + 5 tRNA(Trp) + 6 tRNA(Tyr) + 36 tRNA(Val) + YAL060W_peptide  (cytoplasm)

847. YAL060W folding into c
   YAL060W_peptide => YAL060W_folding  (cytoplasm)

848. r_0003_fwd_complex_formation
   YAL060W_folding => r_0003_fwd_complex  (cytoplasm)

849. r_0003_rvs_complex_formation
   YAL060W_folding => r_0003_rvs_complex  (cytoplasm)

850. YAL060W Misfolding
   YAL060W_folding => YAL060W_misfolding  (cytoplasm)

851. YAL060W Misfolding
   YAL060W_misfolding => YAL060W_subunit  (cytoplasm)

852. r_YAL060W_subunit_degradation
   496 H2O + 496 ATP + YAL060W_subunit => 496 H+ + 496 phosphate + 25 L-glutamate + 12 L-methionine + 24 L-alanine + 10 L-glutamine + 496 ADP + 22 L-aspartate + 36 L-glycine + 8 L-arginine + 10 L-asparagine + 26 L-serine + 11 L-cysteine + 17 L-histidine + 28 L-isoleucine + 19 L-proline + 16 L-threonine + 5 L-tryptophan + 6 L-tyrosine + 27 L-leucine + 31 L-lysine + 14 L-phenylalanine + 36 L-valine  (cytoplasm)

853. ATP:L-arginine Nomega-phosphotransferase
   H+ + ADP + N(omega)-phospho-L-arginine <=> ATP + L-arginine  (cytoplasm)

854. seryl-tRNA synthetase
   ATP + L-serine + tRNA(Ser) => AMP + diphosphate + Ser-tRNA(Ser)  (cytoplasm)
   Genes: DIA4

855. r_YAL061W_peptide_translation
   1674 H2O + 837 ATP + 837 GTP + 36 Ala-tRNA(Ala) + 22 Arg-tRNA(Arg) + 17 Asn-tRNA(Asn) + 25 Asp-tRNA(Asp) + 14 Cys-tRNA(Cys) + 6 Gln-tRNA(Gln) + 34 Glu-tRNA(Glu) + 37 Gly-tRNA(Gly) + 18 His-tRNA(His) + 32 Ile-tRNA(Ile) + 32 Leu-tRNA(Leu) + 23 Lys-tRNA(Lys) + 11 Met-tRNA(Met) + 12 Phe-tRNA(Phe) + 18 Pro-tRNA(Pro) + 17 Ser-tRNA(Ser) + 21 Thr-tRNA(Thr) + 5 Trp-tRNA(Trp) + 12 Tyr-tRNA(Tyr) + 26 Val-tRNA(Val) => 1674 H+ + 1674 phosphate + 837 ADP + 837 GDP + 36 tRNA(Ala) + 22 tRNA(Arg) + 17 tRNA(Asn) + 25 tRNA(Asp) + 14 tRNA(Cys) + 6 tRNA(Gln) + 34 tRNA(Glu) + 37 tRNA(Gly) + 18 tRNA(His) + 32 tRNA(Ile) + 32 tRNA(Leu) + 23 tRNA(Lys) + 11 tRNA(Met) + 12 tRNA(Phe) + 18 tRNA(Pro) + 17 tRNA(Ser) + 21 tRNA(Thr) + 5 tRNA(Trp) + 12 tRNA(Tyr) + 26 tRNA(Val) + YAL061W_peptide  (cytoplasm)

856. YAL061W folding into c
   YAL061W_peptide => YAL061W_folding  (cytoplasm)

857. r_4153_fwd_complex_formation
   YAL061W_folding => r_4153_fwd_complex  (cytoplasm)

858. r_4153_rvs_complex_formation
   YAL061W_folding => r_4153_rvs_complex  (cytoplasm)

859. r_4154_fwd_complex_formation
   YAL061W_folding => r_4154_fwd_complex  (cytoplasm)

860. r_4154_rvs_complex_formation
   YAL061W_folding => r_4154_rvs_complex  (cytoplasm)

861. YAL061W Misfolding
   YAL061W_folding => YAL061W_misfolding  (cytoplasm)

862. YAL061W Misfolding
   YAL061W_misfolding => YAL061W_subunit  (cytoplasm)

863. r_YAL061W_subunit_degradation
   542 H2O + 542 ATP + YAL061W_subunit => 542 H+ + 542 phosphate + 34 L-glutamate + 11 L-methionine + 36 L-alanine + 6 L-glutamine + 542 ADP + 25 L-aspartate + 37 L-glycine + 22 L-arginine + 17 L-asparagine + 17 L-serine + 14 L-cysteine + 18 L-histidine + 32 L-isoleucine + 18 L-proline + 21 L-threonine + 5 L-tryptophan + 12 L-tyrosine + 32 L-leucine + 23 L-lysine + 12 L-phenylalanine + 26 L-valine  (cytoplasm)

864. ATP:L-threonyl,bicarbonate adenylyltransferase
   ATP + bicarbonate + L-threonine => H2O + diphosphate + L-Threonylcarbamoyladenylate  (cytoplasm)
   Genes: SUA5

865. threonylcarbamoyladenylate synthase
   ATP + bicarbonate + L-threonine => H2O + diphosphate + TC-AMP  (cytoplasm)

866. L-tryptophan:oxygen 2,3-oxidoreductase (decyclizing)
   oxygen + L-tryptophan => N-formyl-L-kynurenine  (cytoplasm)
   Genes: BNA2

867. N-formyl-L-kynurenine amidohydrolase
   H2O + N-formyl-L-kynurenine => H+ + formate + L-kynurenine  (cytoplasm)
   Genes: BNA7

868. kynurenine 3-monooxygenase
   H+ + NADPH + oxygen + L-kynurenine => H2O + NADP(+) + 3-hydroxy-L-kynurenine  (cytoplasm)
   Genes: BNA4

869. 3-hydroxy-L-kynurenine hydrolase
   H2O + 3-hydroxy-L-kynurenine => 3-hydroxyanthranilate + L-alanine  (cytoplasm)
   Genes: BNA5

870. 3-hydroxyanthranilate 3,4-dioxygenase
   oxygen + 3-hydroxyanthranilate => H+ + 2-amino-3-carboxymuconate-6-semialdehyde  (cytoplasm)
   Genes: BNA1

871. spontaneous 2-amino-3-carboxymuconate-6-semialdehyde to quinolinate
   2-amino-3-carboxymuconate-6-semialdehyde => H2O + quinolinate  (cytoplasm)

872. tryptophanyl-tRNA synthetase
   ATP + L-tryptophan + tRNA(Trp) => AMP + diphosphate + Trp-tRNA(Trp)  (cytoplasm)
   Genes: WRS1

873. r_YAL062W_peptide_translation
   1834 H2O + 917 ATP + 917 GTP + 40 Ala-tRNA(Ala) + 16 Arg-tRNA(Arg) + 21 Asn-tRNA(Asn) + 21 Asp-tRNA(Asp) + 6 Cys-tRNA(Cys) + 18 Gln-tRNA(Gln) + 34 Glu-tRNA(Glu) + 46 Gly-tRNA(Gly) + 4 His-tRNA(His) + 30 Ile-tRNA(Ile) + 27 Leu-tRNA(Leu) + 31 Lys-tRNA(Lys) + 11 Met-tRNA(Met) + 21 Phe-tRNA(Phe) + 14 Pro-tRNA(Pro) + 37 Ser-tRNA(Ser) + 23 Thr-tRNA(Thr) + 6 Trp-tRNA(Trp) + 15 Tyr-tRNA(Tyr) + 37 Val-tRNA(Val) => 1834 H+ + 1834 phosphate + 917 ADP + 917 GDP + 40 tRNA(Ala) + 16 tRNA(Arg) + 21 tRNA(Asn) + 21 tRNA(Asp) + 6 tRNA(Cys) + 18 tRNA(Gln) + 34 tRNA(Glu) + 46 tRNA(Gly) + 4 tRNA(His) + 30 tRNA(Ile) + 27 tRNA(Leu) + 31 tRNA(Lys) + 11 tRNA(Met) + 21 tRNA(Phe) + 14 tRNA(Pro) + 37 tRNA(Ser) + 23 tRNA(Thr) + 6 tRNA(Trp) + 15 tRNA(Tyr) + 37 tRNA(Val) + YAL062W_peptide  (cytoplasm)

874. D-aminoacyl-tRNA deacylase (DTD) (EC 3.1.1.96) (D-tyrosyl-tRNA(Tyr) deacylase) (Gly-tRNA(Ala) deacylase) (EC 3.1.1.-)
   H+ + tRNA(Tyr) + D-tyrosine => H2O + D-tyrosyl-tRNA(Tyr)  (cytoplasm)
   Genes: DTD1

875. D-aminoacyl-tRNA deacylase (DTD) (EC 3.1.1.96) (D-tyrosyl-tRNA(Tyr) deacylase) (Gly-tRNA(Ala) deacylase) (EC 3.1.1.-)
   H2O + D-tyrosyl-tRNA(Tyr) => H+ + tRNA(Tyr) + D-tyrosine  (cytoplasm)
   Genes: DTD1

876. valyl-tRNA synthetase
   ATP + L-valine + tRNA(Val) => AMP + diphosphate + Val-tRNA(Val)  (cytoplasm)
   Genes: VAS1

877. r_YAR015W_peptide_translation
   1230 H2O + 615 ATP + 615 GTP + 19 Ala-tRNA(Ala) + 12 Arg-tRNA(Arg) + 9 Asn-tRNA(Asn) + 21 Asp-tRNA(Asp) + Cys-tRNA(Cys) + 9 Gln-tRNA(Gln) + 26 Glu-tRNA(Glu) + 19 Gly-tRNA(Gly) + 6 His-tRNA(His) + 22 Ile-tRNA(Ile) + 29 Leu-tRNA(Leu) + 29 Lys-tRNA(Lys) + 4 Met-tRNA(Met) + 11 Phe-tRNA(Phe) + 13 Pro-tRNA(Pro) + 20 Ser-tRNA(Ser) + 19 Thr-tRNA(Thr) + 5 Trp-tRNA(Trp) + 12 Tyr-tRNA(Tyr) + 21 Val-tRNA(Val) => 1230 H+ + 1230 phosphate + 615 ADP + 615 GDP + 19 tRNA(Ala) + 12 tRNA(Arg) + 9 tRNA(Asn) + 21 tRNA(Asp) + tRNA(Cys) + 9 tRNA(Gln) + 26 tRNA(Glu) + 19 tRNA(Gly) + 6 tRNA(His) + 22 tRNA(Ile) + 29 tRNA(Leu) + 29 tRNA(Lys) + 4 tRNA(Met) + 11 tRNA(Phe) + 13 tRNA(Pro) + 20 tRNA(Ser) + 19 tRNA(Thr) + 5 tRNA(Trp) + 12 tRNA(Tyr) + 21 tRNA(Val) + YAR015W_peptide  (cytoplasm)

878. r_YAR035W_peptide_translation
   2754 H2O + 1377 ATP + 1377 GTP + 53 Ala-tRNA(Ala) + 46 Arg-tRNA(Arg) + 31 Asn-tRNA(Asn) + 48 Asp-tRNA(Asp) + 11 Cys-tRNA(Cys) + 36 Gln-tRNA(Gln) + 29 Glu-tRNA(Glu) + 33 Gly-tRNA(Gly) + 19 His-tRNA(His) + 32 Ile-tRNA(Ile) + 67 Leu-tRNA(Leu) + 26 Lys-tRNA(Lys) + 10 Met-tRNA(Met) + 33 Phe-tRNA(Phe) + 30 Pro-tRNA(Pro) + 56 Ser-tRNA(Ser) + 52 Thr-tRNA(Thr) + 10 Trp-tRNA(Trp) + 27 Tyr-tRNA(Tyr) + 39 Val-tRNA(Val) => 2754 H+ + 2754 phosphate + 1377 ADP + 1377 GDP + 53 tRNA(Ala) + 46 tRNA(Arg) + 31 tRNA(Asn) + 48 tRNA(Asp) + 11 tRNA(Cys) + 36 tRNA(Gln) + 29 tRNA(Glu) + 33 tRNA(Gly) + 19 tRNA(His) + 32 tRNA(Ile) + 67 tRNA(Leu) + 26 tRNA(Lys) + 10 tRNA(Met) + 33 tRNA(Phe) + 30 tRNA(Pro) + 56 tRNA(Ser) + 52 tRNA(Thr) + 10 tRNA(Trp) + 27 tRNA(Tyr) + 39 tRNA(Val) + YAR035W_peptide  (cytoplasm)

879. r_YAR071W_peptide_translation
   1874 H2O + 937 ATP + 937 GTP + 29 Ala-tRNA(Ala) + 15 Arg-tRNA(Arg) + 33 Asn-tRNA(Asn) + 34 Asp-tRNA(Asp) + 9 Cys-tRNA(Cys) + 15 Gln-tRNA(Gln) + 24 Glu-tRNA(Glu) + 29 Gly-tRNA(Gly) + 9 His-tRNA(His) + 23 Ile-tRNA(Ile) + 35 Leu-tRNA(Leu) + 26 Lys-tRNA(Lys) + 9 Met-tRNA(Met) + 26 Phe-tRNA(Phe) + 13 Pro-tRNA(Pro) + 39 Ser-tRNA(Ser) + 37 Thr-tRNA(Thr) + 7 Trp-tRNA(Trp) + 28 Tyr-tRNA(Tyr) + 28 Val-tRNA(Val) => 1874 H+ + 1874 phosphate + 937 ADP + 937 GDP + 29 tRNA(Ala) + 15 tRNA(Arg) + 33 tRNA(Asn) + 34 tRNA(Asp) + 9 tRNA(Cys) + 15 tRNA(Gln) + 24 tRNA(Glu) + 29 tRNA(Gly) + 9 tRNA(His) + 23 tRNA(Ile) + 35 tRNA(Leu) + 26 tRNA(Lys) + 9 tRNA(Met) + 26 tRNA(Phe) + 13 tRNA(Pro) + 39 tRNA(Ser) + 37 tRNA(Thr) + 7 tRNA(Trp) + 28 tRNA(Tyr) + 28 tRNA(Val) + YAR071W_peptide  (cytoplasm)

880. YAR071W signal peptide recognition
   YAR071W_peptide => YAR071W_translocate_1  (cytoplasm)

881. YAR071W signal peptide recognition
   YAR071W_translocate_1 => YAR071W_translocate_2  (cytoplasm)

882. Biding of YAR071W-SRPC-SRC to the translocator SEC61C SRCPC and SRC dissociation
   2 H2O + 2 GTP + YAR071W_translocate_2 => H+ + 2 phosphate + 2 GDP + YAR071W_translocate_3  (cytoplasm)

883. Biding of YAR071W-SRPC-SRC to the translocator SEC61C alternative SRCPC and SRC dissociation
   2 H2O + 2 GTP + YAR071W_translocate_2 => H+ + 2 phosphate + 2 GDP + YAR071W_translocate_3  (cytoplasm)

884. r_YBL011W_peptide_translation
   3042 H2O + 1521 ATP + 1521 GTP + 50 Ala-tRNA(Ala) + 38 Arg-tRNA(Arg) + 33 Asn-tRNA(Asn) + 36 Asp-tRNA(Asp) + 9 Cys-tRNA(Cys) + 21 Gln-tRNA(Gln) + 63 Glu-tRNA(Glu) + 38 Gly-tRNA(Gly) + 19 His-tRNA(His) + 55 Ile-tRNA(Ile) + 65 Leu-tRNA(Leu) + 59 Lys-tRNA(Lys) + 20 Met-tRNA(Met) + 38 Phe-tRNA(Phe) + 37 Pro-tRNA(Pro) + 64 Ser-tRNA(Ser) + 37 Thr-tRNA(Thr) + 4 Trp-tRNA(Trp) + 24 Tyr-tRNA(Tyr) + 50 Val-tRNA(Val) => 3042 H+ + 3042 phosphate + 1521 ADP + 1521 GDP + 50 tRNA(Ala) + 38 tRNA(Arg) + 33 tRNA(Asn) + 36 tRNA(Asp) + 9 tRNA(Cys) + 21 tRNA(Gln) + 63 tRNA(Glu) + 38 tRNA(Gly) + 19 tRNA(His) + 55 tRNA(Ile) + 65 tRNA(Leu) + 59 tRNA(Lys) + 20 tRNA(Met) + 38 tRNA(Phe) + 37 tRNA(Pro) + 64 tRNA(Ser) + 37 tRNA(Thr) + 4 tRNA(Trp) + 24 tRNA(Tyr) + 50 tRNA(Val) + YBL011W_peptide  (cytoplasm)

885. YBL011W_Post_translation_PSTA_sec_RAC_complex
   YBL011W_peptide => YBL011W_translocate_1  (cytoplasm)

886. YBL011W_Post_translation_PSTA_sec_Ssa1_Ydj1_Snl1_complex
   H2O + ATP + YBL011W_translocate_1 => H+ + phosphate + ADP + YBL011W_translocate_2  (cytoplasm)

887. YBL011W_Post_translation_PSTA_sec_SEC61SEC63C_complex
   YBL011W_translocate_2 => YBL011W_translocate_3  (cytoplasm)

888. r_YBL013W_peptide_translation
   1610 H2O + 805 ATP + 805 GTP + 35 Ala-tRNA(Ala) + 32 Arg-tRNA(Arg) + 19 Asn-tRNA(Asn) + 20 Asp-tRNA(Asp) + 9 Cys-tRNA(Cys) + 19 Gln-tRNA(Gln) + 16 Glu-tRNA(Glu) + 25 Gly-tRNA(Gly) + 8 His-tRNA(His) + 21 Ile-tRNA(Ile) + 50 Leu-tRNA(Leu) + 22 Lys-tRNA(Lys) + 10 Met-tRNA(Met) + 17 Phe-tRNA(Phe) + 25 Pro-tRNA(Pro) + 23 Ser-tRNA(Ser) + 23 Thr-tRNA(Thr) + 2 Trp-tRNA(Trp) + 7 Tyr-tRNA(Tyr) + 19 Val-tRNA(Val) => 1610 H+ + 1610 phosphate + 805 ADP + 805 GDP + 35 tRNA(Ala) + 32 tRNA(Arg) + 19 tRNA(Asn) + 20 tRNA(Asp) + 9 tRNA(Cys) + 19 tRNA(Gln) + 16 tRNA(Glu) + 25 tRNA(Gly) + 8 tRNA(His) + 21 tRNA(Ile) + 50 tRNA(Leu) + 22 tRNA(Lys) + 10 tRNA(Met) + 17 tRNA(Phe) + 25 tRNA(Pro) + 23 tRNA(Ser) + 23 tRNA(Thr) + 2 tRNA(Trp) + 7 tRNA(Tyr) + 19 tRNA(Val) + YBL013W_peptide  (cytoplasm)

889. r_YBL015W_peptide_translation
   2110 H2O + 1055 ATP + 1055 GTP + 40 Ala-tRNA(Ala) + 26 Arg-tRNA(Arg) + 30 Asn-tRNA(Asn) + 34 Asp-tRNA(Asp) + 4 Cys-tRNA(Cys) + 14 Gln-tRNA(Gln) + 33 Glu-tRNA(Glu) + 34 Gly-tRNA(Gly) + 20 His-tRNA(His) + 33 Ile-tRNA(Ile) + 44 Leu-tRNA(Leu) + 34 Lys-tRNA(Lys) + 14 Met-tRNA(Met) + 22 Phe-tRNA(Phe) + 34 Pro-tRNA(Pro) + 28 Ser-tRNA(Ser) + 27 Thr-tRNA(Thr) + 5 Trp-tRNA(Trp) + 13 Tyr-tRNA(Tyr) + 38 Val-tRNA(Val) => 2110 H+ + 2110 phosphate + 1055 ADP + 1055 GDP + 40 tRNA(Ala) + 26 tRNA(Arg) + 30 tRNA(Asn) + 34 tRNA(Asp) + 4 tRNA(Cys) + 14 tRNA(Gln) + 33 tRNA(Glu) + 34 tRNA(Gly) + 20 tRNA(His) + 33 tRNA(Ile) + 44 tRNA(Leu) + 34 tRNA(Lys) + 14 tRNA(Met) + 22 tRNA(Phe) + 34 tRNA(Pro) + 28 tRNA(Ser) + 27 tRNA(Thr) + 5 tRNA(Trp) + 13 tRNA(Tyr) + 38 tRNA(Val) + YBL015W_peptide  (cytoplasm)

890. YBL015W folding into c
   YBL015W_peptide => YBL015W_folding  (cytoplasm)

891. r_0111_complex_formation
   YBL015W_folding => r_0111_complex  (cytoplasm)

892. r_4039_fwd_complex_formation
   YBL015W_folding => r_4039_fwd_complex  (cytoplasm)

893. r_4039_rvs_complex_formation
   YBL015W_folding => r_4039_rvs_complex  (cytoplasm)

894. YBL015W Misfolding
   YBL015W_folding => YBL015W_misfolding  (cytoplasm)

895. YBL015W Misfolding
   YBL015W_misfolding => YBL015W_subunit  (cytoplasm)

896. r_YBL015W_subunit_degradation
   683 H2O + 683 ATP + YBL015W_subunit => 683 H+ + 683 phosphate + 33 L-glutamate + 14 L-methionine + 40 L-alanine + 14 L-glutamine + 683 ADP + 34 L-aspartate + 34 L-glycine + 26 L-arginine + 30 L-asparagine + 28 L-serine + 4 L-cysteine + 20 L-histidine + 33 L-isoleucine + 34 L-proline + 27 L-threonine + 5 L-tryptophan + 13 L-tyrosine + 44 L-leucine + 34 L-lysine + 22 L-phenylalanine + 38 L-valine  (cytoplasm)

897. r_YBL020W_peptide_translation
   2302 H2O + 1151 ATP + 1151 GTP + 28 Ala-tRNA(Ala) + 22 Arg-tRNA(Arg) + 30 Asn-tRNA(Asn) + 17 Asp-tRNA(Asp) + 7 Cys-tRNA(Cys) + 21 Gln-tRNA(Gln) + 24 Glu-tRNA(Glu) + 26 Gly-tRNA(Gly) + 7 His-tRNA(His) + 57 Ile-tRNA(Ile) + 81 Leu-tRNA(Leu) + 33 Lys-tRNA(Lys) + 11 Met-tRNA(Met) + 55 Phe-tRNA(Phe) + 13 Pro-tRNA(Pro) + 48 Ser-tRNA(Ser) + 32 Thr-tRNA(Thr) + 9 Trp-tRNA(Trp) + 23 Tyr-tRNA(Tyr) + 31 Val-tRNA(Val) => 2302 H+ + 2302 phosphate + 1151 ADP + 1151 GDP + 28 tRNA(Ala) + 22 tRNA(Arg) + 30 tRNA(Asn) + 17 tRNA(Asp) + 7 tRNA(Cys) + 21 tRNA(Gln) + 24 tRNA(Glu) + 26 tRNA(Gly) + 7 tRNA(His) + 57 tRNA(Ile) + 81 tRNA(Leu) + 33 tRNA(Lys) + 11 tRNA(Met) + 55 tRNA(Phe) + 13 tRNA(Pro) + 48 tRNA(Ser) + 32 tRNA(Thr) + 9 tRNA(Trp) + 23 tRNA(Tyr) + 31 tRNA(Val) + YBL020W_peptide  (cytoplasm)

898. YBL020W signal peptide recognition
   YBL020W_peptide => YBL020W_translocate_1  (cytoplasm)

899. YBL020W signal peptide recognition
   YBL020W_translocate_1 => YBL020W_translocate_2  (cytoplasm)

900. Biding of YBL020W-SRPC-SRC to the translocator SEC61C SRCPC and SRC dissociation
   2 H2O + 2 GTP + YBL020W_translocate_2 => H+ + 2 phosphate + 2 GDP + YBL020W_translocate_3  (cytoplasm)

901. Biding of YBL020W-SRPC-SRC to the translocator SEC61C alternative SRCPC and SRC dissociation
   2 H2O + 2 GTP + YBL020W_translocate_2 => H+ + 2 phosphate + 2 GDP + YBL020W_translocate_3  (cytoplasm)

902. r_YBL030C_peptide_translation
   1278 H2O + 639 ATP + 639 GTP + 34 Ala-tRNA(Ala) + 15 Arg-tRNA(Arg) + 9 Asn-tRNA(Asn) + 14 Asp-tRNA(Asp) + 4 Cys-tRNA(Cys) + 10 Gln-tRNA(Gln) + 8 Glu-tRNA(Glu) + 35 Gly-tRNA(Gly) + 13 Ile-tRNA(Ile) + 34 Leu-tRNA(Leu) + 27 Lys-tRNA(Lys) + 11 Met-tRNA(Met) + 20 Phe-tRNA(Phe) + 10 Pro-tRNA(Pro) + 23 Ser-tRNA(Ser) + 15 Thr-tRNA(Thr) + 3 Trp-tRNA(Trp) + 13 Tyr-tRNA(Tyr) + 21 Val-tRNA(Val) => 1278 H+ + 1278 phosphate + 639 ADP + 639 GDP + 34 tRNA(Ala) + 15 tRNA(Arg) + 9 tRNA(Asn) + 14 tRNA(Asp) + 4 tRNA(Cys) + 10 tRNA(Gln) + 8 tRNA(Glu) + 35 tRNA(Gly) + 13 tRNA(Ile) + 34 tRNA(Leu) + 27 tRNA(Lys) + 11 tRNA(Met) + 20 tRNA(Phe) + 10 tRNA(Pro) + 23 tRNA(Ser) + 15 tRNA(Thr) + 3 tRNA(Trp) + 13 tRNA(Tyr) + 21 tRNA(Val) + YBL030C_peptide  (cytoplasm)

903. r_YBL033C_peptide_translation
   1386 H2O + 693 ATP + 693 GTP + 22 Ala-tRNA(Ala) + 25 Arg-tRNA(Arg) + 20 Asn-tRNA(Asn) + 26 Asp-tRNA(Asp) + 7 Cys-tRNA(Cys) + 14 Gln-tRNA(Gln) + 22 Glu-tRNA(Glu) + 31 Gly-tRNA(Gly) + 11 His-tRNA(His) + 20 Ile-tRNA(Ile) + 35 Leu-tRNA(Leu) + 16 Lys-tRNA(Lys) + 7 Met-tRNA(Met) + 6 Phe-tRNA(Phe) + 13 Pro-tRNA(Pro) + 21 Ser-tRNA(Ser) + 22 Thr-tRNA(Thr) + 3 Trp-tRNA(Trp) + 10 Tyr-tRNA(Tyr) + 15 Val-tRNA(Val) => 1386 H+ + 1386 phosphate + 693 ADP + 693 GDP + 22 tRNA(Ala) + 25 tRNA(Arg) + 20 tRNA(Asn) + 26 tRNA(Asp) + 7 tRNA(Cys) + 14 tRNA(Gln) + 22 tRNA(Glu) + 31 tRNA(Gly) + 11 tRNA(His) + 20 tRNA(Ile) + 35 tRNA(Leu) + 16 tRNA(Lys) + 7 tRNA(Met) + 6 tRNA(Phe) + 13 tRNA(Pro) + 21 tRNA(Ser) + 22 tRNA(Thr) + 3 tRNA(Trp) + 10 tRNA(Tyr) + 15 tRNA(Val) + YBL033C_peptide  (cytoplasm)

904. r_YBL039C_peptide_translation
   2322 H2O + 1161 ATP + 1161 GTP + 30 Ala-tRNA(Ala) + 21 Arg-tRNA(Arg) + 20 Asn-tRNA(Asn) + 35 Asp-tRNA(Asp) + 8 Cys-tRNA(Cys) + 15 Gln-tRNA(Gln) + 48 Glu-tRNA(Glu) + 48 Gly-tRNA(Gly) + 20 His-tRNA(His) + 40 Ile-tRNA(Ile) + 55 Leu-tRNA(Leu) + 45 Lys-tRNA(Lys) + 18 Met-tRNA(Met) + 19 Phe-tRNA(Phe) + 23 Pro-tRNA(Pro) + 30 Ser-tRNA(Ser) + 35 Thr-tRNA(Thr) + 6 Trp-tRNA(Trp) + 18 Tyr-tRNA(Tyr) + 46 Val-tRNA(Val) => 2322 H+ + 2322 phosphate + 1161 ADP + 1161 GDP + 30 tRNA(Ala) + 21 tRNA(Arg) + 20 tRNA(Asn) + 35 tRNA(Asp) + 8 tRNA(Cys) + 15 tRNA(Gln) + 48 tRNA(Glu) + 48 tRNA(Gly) + 20 tRNA(His) + 40 tRNA(Ile) + 55 tRNA(Leu) + 45 tRNA(Lys) + 18 tRNA(Met) + 19 tRNA(Phe) + 23 tRNA(Pro) + 30 tRNA(Ser) + 35 tRNA(Thr) + 6 tRNA(Trp) + 18 tRNA(Tyr) + 46 tRNA(Val) + YBL039C_peptide  (cytoplasm)

905. r_YBL042C_peptide_translation
   2562 H2O + 1281 ATP + 1281 GTP + 49 Ala-tRNA(Ala) + 21 Arg-tRNA(Arg) + 35 Asn-tRNA(Asn) + 30 Asp-tRNA(Asp) + 11 Cys-tRNA(Cys) + 11 Gln-tRNA(Gln) + 24 Glu-tRNA(Glu) + 41 Gly-tRNA(Gly) + 5 His-tRNA(His) + 58 Ile-tRNA(Ile) + 56 Leu-tRNA(Leu) + 34 Lys-tRNA(Lys) + 11 Met-tRNA(Met) + 43 Phe-tRNA(Phe) + 22 Pro-tRNA(Pro) + 52 Ser-tRNA(Ser) + 40 Thr-tRNA(Thr) + 20 Trp-tRNA(Trp) + 36 Tyr-tRNA(Tyr) + 41 Val-tRNA(Val) => 2562 H+ + 2562 phosphate + 1281 ADP + 1281 GDP + 49 tRNA(Ala) + 21 tRNA(Arg) + 35 tRNA(Asn) + 30 tRNA(Asp) + 11 tRNA(Cys) + 11 tRNA(Gln) + 24 tRNA(Glu) + 41 tRNA(Gly) + 5 tRNA(His) + 58 tRNA(Ile) + 56 tRNA(Leu) + 34 tRNA(Lys) + 11 tRNA(Met) + 43 tRNA(Phe) + 22 tRNA(Pro) + 52 tRNA(Ser) + 40 tRNA(Thr) + 20 tRNA(Trp) + 36 tRNA(Tyr) + 41 tRNA(Val) + YBL042C_peptide  (cytoplasm)

906. YBL042C_Post_translation_PSTA_sec_RAC_complex
   YBL042C_peptide => YBL042C_translocate_1  (cytoplasm)

907. YBL042C_Post_translation_PSTA_sec_Ssa1_Ydj1_Snl1_complex
   H2O + ATP + YBL042C_translocate_1 => H+ + phosphate + ADP + YBL042C_translocate_2  (cytoplasm)

908. YBL042C_Post_translation_PSTA_sec_SEC61SEC63C_complex
   YBL042C_translocate_2 => YBL042C_translocate_3  (cytoplasm)

909. r_YBL045C_peptide_translation
   1834 H2O + 917 ATP + 917 GTP + 38 Ala-tRNA(Ala) + 15 Arg-tRNA(Arg) + 36 Asn-tRNA(Asn) + 22 Asp-tRNA(Asp) + Cys-tRNA(Cys) + 19 Gln-tRNA(Gln) + 25 Glu-tRNA(Glu) + 26 Gly-tRNA(Gly) + 9 His-tRNA(His) + 21 Ile-tRNA(Ile) + 53 Leu-tRNA(Leu) + 31 Lys-tRNA(Lys) + 7 Met-tRNA(Met) + 20 Phe-tRNA(Phe) + 13 Pro-tRNA(Pro) + 47 Ser-tRNA(Ser) + 27 Thr-tRNA(Thr) + 7 Trp-tRNA(Trp) + 8 Tyr-tRNA(Tyr) + 33 Val-tRNA(Val) => 1834 H+ + 1834 phosphate + 917 ADP + 917 GDP + 38 tRNA(Ala) + 15 tRNA(Arg) + 36 tRNA(Asn) + 22 tRNA(Asp) + tRNA(Cys) + 19 tRNA(Gln) + 25 tRNA(Glu) + 26 tRNA(Gly) + 9 tRNA(His) + 21 tRNA(Ile) + 53 tRNA(Leu) + 31 tRNA(Lys) + 7 tRNA(Met) + 20 tRNA(Phe) + 13 tRNA(Pro) + 47 tRNA(Ser) + 27 tRNA(Thr) + 7 tRNA(Trp) + 8 tRNA(Tyr) + 33 tRNA(Val) + YBL045C_peptide  (cytoplasm)

910. r_YBL064C_peptide_translation
   1050 H2O + 525 ATP + 525 GTP + 17 Ala-tRNA(Ala) + 11 Arg-tRNA(Arg) + 12 Asn-tRNA(Asn) + 20 Asp-tRNA(Asp) + 3 Cys-tRNA(Cys) + 11 Gln-tRNA(Gln) + 11 Glu-tRNA(Glu) + 11 Gly-tRNA(Gly) + 3 His-tRNA(His) + 20 Ile-tRNA(Ile) + 17 Leu-tRNA(Leu) + 25 Lys-tRNA(Lys) + 3 Met-tRNA(Met) + 18 Phe-tRNA(Phe) + 15 Pro-tRNA(Pro) + 17 Ser-tRNA(Ser) + 18 Thr-tRNA(Thr) + 4 Trp-tRNA(Trp) + 5 Tyr-tRNA(Tyr) + 21 Val-tRNA(Val) => 1050 H+ + 1050 phosphate + 525 ADP + 525 GDP + 17 tRNA(Ala) + 11 tRNA(Arg) + 12 tRNA(Asn) + 20 tRNA(Asp) + 3 tRNA(Cys) + 11 tRNA(Gln) + 11 tRNA(Glu) + 11 tRNA(Gly) + 3 tRNA(His) + 20 tRNA(Ile) + 17 tRNA(Leu) + 25 tRNA(Lys) + 3 tRNA(Met) + 18 tRNA(Phe) + 15 tRNA(Pro) + 17 tRNA(Ser) + 18 tRNA(Thr) + 4 tRNA(Trp) + 5 tRNA(Tyr) + 21 tRNA(Val) + YBL064C_peptide  (cytoplasm)

911. r_YBL068W_peptide_translation
   1310 H2O + 655 ATP + 655 GTP + 31 Ala-tRNA(Ala) + 14 Arg-tRNA(Arg) + 16 Asn-tRNA(Asn) + 24 Asp-tRNA(Asp) + 5 Cys-tRNA(Cys) + 10 Gln-tRNA(Gln) + 17 Glu-tRNA(Glu) + 16 Gly-tRNA(Gly) + 10 His-tRNA(His) + 29 Ile-tRNA(Ile) + 32 Leu-tRNA(Leu) + 21 Lys-tRNA(Lys) + 8 Met-tRNA(Met) + 9 Phe-tRNA(Phe) + 12 Pro-tRNA(Pro) + 23 Ser-tRNA(Ser) + 19 Thr-tRNA(Thr) + 7 Tyr-tRNA(Tyr) + 24 Val-tRNA(Val) => 1310 H+ + 1310 phosphate + 655 ADP + 655 GDP + 31 tRNA(Ala) + 14 tRNA(Arg) + 16 tRNA(Asn) + 24 tRNA(Asp) + 5 tRNA(Cys) + 10 tRNA(Gln) + 17 tRNA(Glu) + 16 tRNA(Gly) + 10 tRNA(His) + 29 tRNA(Ile) + 32 tRNA(Leu) + 21 tRNA(Lys) + 8 tRNA(Met) + 9 tRNA(Phe) + 12 tRNA(Pro) + 23 tRNA(Ser) + 19 tRNA(Thr) + 7 tRNA(Tyr) + 24 tRNA(Val) + YBL068W_peptide  (cytoplasm)

912. YBL068W folding into c
   YBL068W_peptide => YBL068W_folding  (cytoplasm)

913. r_0916_3_complex_formation
   YKL181W_folding + YBL068W_folding => r_0916_3_complex  (cytoplasm)

914. r_0916_5_complex_formation
   YBL068W_folding + YOL061W_folding => r_0916_5_complex  (cytoplasm)

915. YBL068W Misfolding
   YBL068W_folding => YBL068W_misfolding  (cytoplasm)

916. YBL068W Misfolding
   YBL068W_misfolding => YBL068W_subunit  (cytoplasm)

917. r_YBL068W_subunit_degradation
   423 H2O + 423 ATP + YBL068W_subunit => 423 H+ + 423 phosphate + 17 L-glutamate + 8 L-methionine + 31 L-alanine + 10 L-glutamine + 423 ADP + 24 L-aspartate + 16 L-glycine + 14 L-arginine + 16 L-asparagine + 23 L-serine + 5 L-cysteine + 10 L-histidine + 29 L-isoleucine + 12 L-proline + 19 L-threonine + 7 L-tyrosine + 32 L-leucine + 21 L-lysine + 9 L-phenylalanine + 24 L-valine  (cytoplasm)

918. r_YBL076C_peptide_translation
   4294 H2O + 2147 ATP + 2147 GTP + 56 Ala-tRNA(Ala) + 46 Arg-tRNA(Arg) + 46 Asn-tRNA(Asn) + 78 Asp-tRNA(Asp) + 9 Cys-tRNA(Cys) + 24 Gln-tRNA(Gln) + 79 Glu-tRNA(Glu) + 57 Gly-tRNA(Gly) + 20 His-tRNA(His) + 67 Ile-tRNA(Ile) + 99 Leu-tRNA(Leu) + 93 Lys-tRNA(Lys) + 19 Met-tRNA(Met) + 53 Phe-tRNA(Phe) + 45 Pro-tRNA(Pro) + 71 Ser-tRNA(Ser) + 58 Thr-tRNA(Thr) + 22 Trp-tRNA(Trp) + 47 Tyr-tRNA(Tyr) + 84 Val-tRNA(Val) => 4294 H+ + 4294 phosphate + 2147 ADP + 2147 GDP + 56 tRNA(Ala) + 46 tRNA(Arg) + 46 tRNA(Asn) + 78 tRNA(Asp) + 9 tRNA(Cys) + 24 tRNA(Gln) + 79 tRNA(Glu) + 57 tRNA(Gly) + 20 tRNA(His) + 67 tRNA(Ile) + 99 tRNA(Leu) + 93 tRNA(Lys) + 19 tRNA(Met) + 53 tRNA(Phe) + 45 tRNA(Pro) + 71 tRNA(Ser) + 58 tRNA(Thr) + 22 tRNA(Trp) + 47 tRNA(Tyr) + 84 tRNA(Val) + YBL076C_peptide  (cytoplasm)

919. YBL076C folding into c
   YBL076C_peptide => YBL076C_folding  (cytoplasm)

920. r_0665_complex_formation
   YBL076C_folding => r_0665_complex  (cytoplasm)

921. YBL076C Misfolding
   YBL076C_folding => YBL076C_misfolding  (cytoplasm)

922. YBL076C Misfolding
   YBL076C_misfolding => YBL076C_subunit  (cytoplasm)

923. r_YBL076C_subunit_degradation
   1393 H2O + 1393 ATP + YBL076C_subunit => 1393 H+ + 1393 phosphate + 79 L-glutamate + 19 L-methionine + 56 L-alanine + 24 L-glutamine + 1393 ADP + 78 L-aspartate + 57 L-glycine + 46 L-arginine + 46 L-asparagine + 71 L-serine + 9 L-cysteine + 20 L-histidine + 67 L-isoleucine + 45 L-proline + 58 L-threonine + 22 L-tryptophan + 47 L-tyrosine + 99 L-leucine + 93 L-lysine + 53 L-phenylalanine + 84 L-valine  (cytoplasm)